One subsystem of Methylococcus_capsulatus_str._Bath_SEED_model (yw595/SEED), a genome-scale metabolic model of Methylococcus capsulatus str. Bath: 32 reactions and 13 genes.

- NADP + (R)-3-Hydroxydecanoyl-[acyl-carrier protein] <-> NADPH + H+ + 3-oxodecanoyl-acp in the cytosol. (3R)-3-Hydroxydecanoyl-[acyl-carrier-protein]:NADP+ oxidoreductase (EC 1.1.1.100), encoded by peg.1952.
- (R)-3-Hydroxydecanoyl-[acyl-carrier protein] <-> H2O + (2E)-Decenoyl-[acp] in the cytosol. (3R)-3-Hydroxybutanoyl-[acyl-carrier-protein] hydro-lyase (EC 2.3.1.85), encoded by (peg.2384) or (peg.2796).
- NADH + H+ + (2E)-Decenoyl-[acp] -> NAD + Decanoyl-ACP in the cytosol. Decanoyl-[acyl-carrier protein]:malonyl-CoA (EC 1.3.1.9), encoded by peg.499.
- H+ + Decanoyl-ACP + Malonyl-acyl-carrierprotein- -> CO2 + 3-oxododecanoyl-acp + ACP in the cytosol. Decanoyl-[acyl-carrier protein]:malonyl-[acyl-carrier-protein] (EC 2.3.1.41), encoded by (peg.1950 and peg.1954) or (peg.2797).
- NADP + D-3-Hydroxydodecanoyl-[acp] <-> NADPH + H+ + 3-oxododecanoyl-acp in the cytosol. (3R)-3-Hydroxydodecanoyl-[acyl-carrier-protein]:NADP+ oxidoreductase (EC 1.1.1.100), encoded by peg.1952.
- Acetyl-CoA + ACP <-> CoA + Acetyl-ACP in the cytosol. acetyl-CoA:[acyl-carrier-protein] S-acetyltransferase (EC 2.3.1.180), encoded by peg.1950 and peg.1954.
- H+ + Malonyl-acyl-carrierprotein- + Acetyl-ACP -> CO2 + Acetoacetyl-ACP + ACP in the cytosol. Acyl-[acyl-carrier-protein]:malonyl-[acyl-carrier-protein] (EC 2.3.1.41), encoded by (peg.1950 and peg.1954) or (peg.2797).
- NADP + (R)-3-Hydroxybutanoyl-[acyl-carrier protein] <-> NADPH + H+ + Acetoacetyl-ACP in the cytosol. (3R)-3-Hydroxybutanoyl-[acyl-carrier protein]:NADP+ oxidoreductase (EC 1.1.1.100), encoded by peg.1952.
- Malonyl-CoA + ACP <-> CoA + Malonyl-acyl-carrierprotein- in the cytosol. malonyl-ACP:[acyl-carrier-protein] transferase (EC 2.3.1.39), encoded by peg.1953.
- H+ + Butyryl-ACP + Malonyl-acyl-carrierprotein- -> CO2 + 3-Oxohexanoyl-[acp] + ACP in the cytosol. butyryl-[acyl-carrier protein]:malonyl-[acyl-carrier-protein] (EC 2.3.1.41), encoded by (peg.1950 and peg.1954) or (peg.2797).
- NADP + D-3-Hydroxyhexanoyl-[acp] <-> NADPH + H+ + 3-Oxohexanoyl-[acp] in the cytosol. (3R)-3-Hydroxyhexanoyl-[acyl-carrier-protein]:NADP+ oxidoreductase (EC 1.1.1.100), encoded by peg.1952.
- H+ + Myristoyl-ACP + Malonyl-acyl-carrierprotein- -> CO2 + 3-oxohexadecanoyl-acp + ACP in the cytosol. Tetradecanoyl-[acyl-carrier protein]:malonyl-[acyl-carrier-protein] (EC 2.3.1.41), encoded by (peg.1950 and peg.1954) or (peg.2797).
- NADP + R-3-hydroxypalmitoyl-acyl-carrierprotein- <-> NADPH + H+ + 3-oxohexadecanoyl-acp in the cytosol. (3R)-3-Hydroxypalmitoyl-[acyl-carrier-protein]:NADP+ oxidoreductase (EC 1.1.1.100), encoded by peg.1952.
- H+ + Hexanoyl-ACP + Malonyl-acyl-carrierprotein- -> CO2 + 3-oxooctanoyl-acp + ACP in the cytosol. hexanoyl-[acyl-carrier protein]:malonyl-[acyl-carrier-protein] (EC 2.3.1.41), encoded by (peg.1950 and peg.1954) or (peg.2797).
- NADP + (R)-3-Hydroxyoctanoyl-[acyl-carrier protein] <-> NADPH + H+ + 3-oxooctanoyl-acp in the cytosol. (3R)-3-Hydroxyoctanoyl-[acyl-carrier-protein]:NADP+ oxidoreductase (EC 1.1.1.100), encoded by peg.1952.
- H+ + Dodecanoyl-ACP + Malonyl-acyl-carrierprotein- -> CO2 + 3-oxotetradecanoyl-acp + ACP in the cytosol. dodecanoyl-[acyl-carrier-protein]:malonyl-[acyl-carrier-protein] (EC 2.3.1.41), encoded by (peg.1950 and peg.1954) or (peg.2797).
- NADP + HMA <-> NADPH + H+ + 3-oxotetradecanoyl-acp in the cytosol. (3R)-3-Hydroxytetradecanoyl-[acyl-carrier-protein]:NADP+ (EC 1.1.1.100), encoded by peg.1952.
- H+ + Octanoyl-ACP + Malonyl-acyl-carrierprotein- -> CO2 + 3-oxodecanoyl-acp + ACP in the cytosol. Octanoyl-[acyl-carrier protein]:malonyl-[acyl-carrier-protein] (EC 2.3.1.41), encoded by (peg.1950 and peg.1954) or (peg.2797).
- D-3-Hydroxyhexanoyl-[acp] <-> H2O + (2E)-Hexenoyl-[acp] in the cytosol. (3R)-3-Hydroxybutanoyl-[acyl-carrier-protein] hydro-lyase (EC 2.3.1.85), encoded by (peg.2384) or (peg.2796).
- NADH + H+ + (2E)-Hexenoyl-[acp] -> NAD + Hexanoyl-ACP in the cytosol. Hexanoyl-[acyl-carrier protein]:malonyl-CoA (EC 1.3.1.9), encoded by peg.499.
- R-3-hydroxypalmitoyl-acyl-carrierprotein- <-> H2O + (2E)-Hexadecenoyl-[acp] in the cytosol. (3R)-3-Hydroxypalmitoyl-[acyl-carrier-protein] hydro-lyase (EC 2.3.1.85), encoded by (peg.2384) or (peg.2796).
- NADH + H+ + (2E)-Hexadecenoyl-[acp] -> NAD + hexadecanoyl-acp in the cytosol. Hexadecanoyl-[acyl-carrier protein]:malonyl-CoA (EC 1.3.1.9), encoded by peg.499.
- (R)-3-Hydroxybutanoyl-[acyl-carrier protein] <-> H2O + But-2-enoyl-[acyl-carrier protein] in the cytosol. (3R)-3-Hydroxybutanoyl-[acyl-carrier-protein] hydro-lyase (EC 4.2.1.58), encoded by (peg.2384) or (peg.2796).
- NADH + H+ + But-2-enoyl-[acyl-carrier protein] -> NAD + Butyryl-ACP in the cytosol. Butyryl-[acyl-carrier protein]:malonyl-CoA (EC 1.3.1.9), encoded by peg.499.
- HMA <-> H2O + (2E)-Tetradecenoyl-[acp] in the cytosol. (3R)-3-Hydroxypalmitoyl-[acyl-carrier-protein] hydro-lyase (EC 2.3.1.85), encoded by (peg.2384) or (peg.2796).
- NADH + H+ + (2E)-Tetradecenoyl-[acp] -> NAD + Myristoyl-ACP in the cytosol. Tetradecanoyl-[acyl-carrier protein]:malonyl-CoA (EC 1.3.1.9), encoded by peg.499.
- (R)-3-Hydroxyoctanoyl-[acyl-carrier protein] <-> H2O + (2E)-Octenoyl-[acp] in the cytosol. (3R)-3-Hydroxybutanoyl-[acyl-carrier-protein] hydro-lyase (EC 2.3.1.85), encoded by (peg.2384) or (peg.2796).
- NADH + H+ + (2E)-Octenoyl-[acp] -> NAD + Octanoyl-ACP in the cytosol. Octanoyl-[acyl-carrier protein]:malonyl-CoA (EC 1.3.1.9), encoded by peg.499.
- D-3-Hydroxydodecanoyl-[acp] <-> H2O + (2E)-Dodecenoyl-[acp] in the cytosol. (3R)-3-Hydroxybutanoyl-[acyl-carrier-protein] hydro-lyase (EC 2.3.1.85), encoded by (peg.2384) or (peg.2796).
- NADH + H+ + (2E)-Dodecenoyl-[acp] -> NAD + Dodecanoyl-ACP in the cytosol. Dodecanoyl-[acyl-carrier protein]:malonyl-CoA (EC 1.3.1.9), encoded by peg.499.
- Acetyl-CoA + Carboxybiotin-carboxyl-carrier protein <-> Malonyl-CoA + Holo-[carboxylase] in the cytosol. Acetyl-CoA:carbon-dioxide ligase (ADP-forming) (EC 6.4.1.2), encoded by peg.1553 and peg.2430.
- ATP + H2CO3 + Holo-[carboxylase] <-> ADP + Phosphate + H+ + Carboxybiotin-carboxyl-carrier protein in the cytosol. biotin-carboxyl-carrier-protein:carbon-dioxide ligase (ADP-forming) (EC 6.3.4.14), encoded by peg.1530 and peg.89 and peg.90.

Genes: peg.499, peg.1950, peg.1954, peg.2797, peg.1952, peg.2384, peg.2796, peg.1553, peg.2430, peg.1530, peg.89, peg.90, peg.1953

Subsystem: Fatty Acid Biosynthesis FASII